Peptide metabolism in Escherichia coli KTE73
Subsystem of AGORA2 Escherichia coli KTE73, a genome-scale metabolic model of Escherichia coli KTE73, version 2.01. It holds 18 reactions and 10 genes.

reaction | equation | compartment | EC | gene rule | PMID
ALAASP1c: Hydrolysis of L-alanyl-L-aspartate | L-alanyl-L-aspartate + H2O <-> L-alanine + L-aspartate | cytosol | 3.4.11.23 | (A1UI_RS14365 or WP_001018194.1) or A1UI_RS15775 or A1UI_RS02900 or A1UI_RS10090 or A1UI_RS13410 or A1UI_RS10825 or (WP_000133580.1 or A1UI_RS02285) or (A1UI_RS15620 or A1UI_RS10825) | -
ALAGLN1c: Hydrolysis of L-alanyl-L-glutamine | L-alanyl-L-glutamine + H2O <-> L-alanine + L-glutamine | cytosol | 3.4.11.23 | (A1UI_RS14365 or WP_001018194.1) or A1UI_RS15775 or A1UI_RS02900 or A1UI_RS10090 or A1UI_RS13410 or A1UI_RS10825 or (A1UI_RS02285 or WP_000133580.1) or (A1UI_RS10825 or A1UI_RS15620) | -
ALAGLU1c: Hydrolysis of L-alanyl-L-glutamate | L-alanyl-L-glutamate + H2O <-> L-alanine + L-glutamate | cytosol | 3.4.11.23 | (A1UI_RS14365 or WP_001018194.1) or A1UI_RS15775 or A1UI_RS02900 or A1UI_RS10090 or A1UI_RS13410 or A1UI_RS10825 or (WP_000133580.1 or A1UI_RS02285) or (A1UI_RS10825 or A1UI_RS15620) | -
ALAGLY1c: Hydrolysis of L-alanylglycine | L-alanylglycine + H2O <-> L-alanine + Glycine | cytosol | 3.4.11.23 | (A1UI_RS14365 or WP_001018194.1) or A1UI_RS15775 or A1UI_RS02900 or A1UI_RS10090 or A1UI_RS13410 or A1UI_RS10825 or (WP_000133580.1 or A1UI_RS02285) or (A1UI_RS15620 or A1UI_RS10825) | -
ALAHIS1c: Hydrolysis of L-alanyl-L-histidine | L-alanyl-L-histidine + H2O <-> L-alanine + L-histidine | cytosol | 3.4.11.23 | (WP_001018194.1 or A1UI_RS14365) or A1UI_RS15775 or A1UI_RS02900 or A1UI_RS10090 or A1UI_RS13410 or A1UI_RS10825 or (WP_000133580.1 or A1UI_RS02285) or (A1UI_RS10825 or A1UI_RS15620) | -
ALALEU1c: Hydrolysis of L-alanyl-L-leucine | L-alanyl-L-leucine + H2O <-> L-alanine + L-leucine | cytosol | 3.4.11.23 | (A1UI_RS14365 or WP_001018194.1) or A1UI_RS15775 or A1UI_RS02900 or A1UI_RS10090 or A1UI_RS13410 or A1UI_RS10825 or (A1UI_RS02285 or WP_000133580.1) or (A1UI_RS15620 or A1UI_RS10825) | -
ALATHR1c: Hydrolysis of L-alanyl-L-threonine | L-alanyl-L-threonine + H2O <-> L-alanine + L-threonine | cytosol | 3.4.11.23 | (WP_001018194.1 or A1UI_RS14365) or A1UI_RS15775 or A1UI_RS02900 or A1UI_RS10090 or A1UI_RS13410 or A1UI_RS10825 or (A1UI_RS02285 or WP_000133580.1) or (A1UI_RS15620 or A1UI_RS10825) | -
METALA1c: Hydrolysis of L-methionyl-L-alanine | H2O + L-methionyl-L-alanine <-> L-alanine + L-methionine | cytosol | 3.4.11.23 | (WP_001018194.1 or A1UI_RS14365) or A1UI_RS15775 or A1UI_RS02900 or A1UI_RS10090 or A1UI_RS13410 or A1UI_RS10825 or (WP_000133580.1 or A1UI_RS02285) or (A1UI_RS15620 or A1UI_RS10825) | -
GLYMET1c: Hydrolysis of Glycyl-L-methionine | Glycyl-L-methionine + H2O <-> Glycine + L-methionine | cytosol | 3.4.11.23 | (WP_001018194.1 or A1UI_RS14365) or A1UI_RS15775 or A1UI_RS02900 or A1UI_RS10090 or A1UI_RS13410 or A1UI_RS10825 or (A1UI_RS02285 or WP_000133580.1) or (A1UI_RS10825 or A1UI_RS15620) | -
GLYASN1c: Hydrolysis of Glycyl-L-asparagine | Glycyl-L-asparagine + H2O <-> L-asparagine + Glycine | cytosol | 3.4.11.23 | (A1UI_RS14365 or WP_001018194.1) or A1UI_RS15775 or A1UI_RS02900 or A1UI_RS10090 or A1UI_RS13410 or A1UI_RS10825 or (WP_000133580.1 or A1UI_RS02285) or (A1UI_RS15620 or A1UI_RS10825) | -
GLYASP1c: Hydrolysis of Glycyl-L-aspartate | Glycyl-L-aspartate + H2O <-> L-aspartate + Glycine | cytosol | 3.4.11.23 | (A1UI_RS14365 or WP_001018194.1) or A1UI_RS15775 or A1UI_RS02900 or A1UI_RS10090 or A1UI_RS13410 or A1UI_RS10825 or (WP_000133580.1 or A1UI_RS02285) or (A1UI_RS10825 or A1UI_RS15620) | -
GLYGLN1c: Hydrolysis of Glycyl-L-glutamine | Glycyl-L-glutamine + H2O <-> L-glutamine + Glycine | cytosol | 3.4.11.23 | (WP_001018194.1 or A1UI_RS14365) or A1UI_RS15775 or A1UI_RS02900 or A1UI_RS10090 or A1UI_RS13410 or A1UI_RS10825 or (A1UI_RS02285 or WP_000133580.1) or (A1UI_RS15620 or A1UI_RS10825) | -
GLYGLU1c: Hydrolysis of Glycyl-L-glutamate | Glycyl-L-glutamate + H2O <-> L-glutamate + Glycine | cytosol | 3.4.11.23 | (WP_001018194.1 or A1UI_RS14365) or A1UI_RS15775 or A1UI_RS02900 or A1UI_RS10090 or A1UI_RS13410 or A1UI_RS10825 or (A1UI_RS02285 or WP_000133580.1) or (A1UI_RS10825 or A1UI_RS15620) | -
GLYLEUHYDROc: Hydrolysis of Glycylleucine | Glycylleucine + H2O <-> Glycine + L-leucine | cytosol | 3.4.11.2 | (A1UI_RS14365 or WP_001018194.1) or A1UI_RS15775 or A1UI_RS02900 or A1UI_RS10090 or A1UI_RS13410 or A1UI_RS10825 or (WP_000133580.1 or A1UI_RS02285) or (A1UI_RS15620 or A1UI_RS10825) | -
GLYPHEHYc: Hydrolysis of Glycylphenylalanine | Glycylphenylalanine + H2O <-> Glycine + L-phenylalanine | cytosol | 3.4.11.2 | (A1UI_RS14365 or WP_001018194.1) or A1UI_RS15775 or A1UI_RS02900 or A1UI_RS10090 or A1UI_RS13410 or A1UI_RS10825 or (WP_000133580.1 or A1UI_RS02285) or (A1UI_RS15620 or A1UI_RS10825) | -
GLYPROPRO1c: Hydrolysis of Prolylglycine | Glycylproline + H2O <-> Glycine + L-proline | cytosol | 3.4.13.18 | (A1UI_RS14365 or WP_001018194.1) or A1UI_RS15775 or A1UI_RS02900 or A1UI_RS10090 or A1UI_RS13410 or A1UI_RS10825 or (A1UI_RS02285 or WP_000133580.1) or (A1UI_RS15620 or A1UI_RS10825) | -
GLYTYR1c: Hydrolysis of Glycyl-L-tyrosine | Glycyl-L-tyrosine + H2O <-> Glycine + L-tyrosine | cytosol | 3.4.11.23 | (WP_001018194.1 or A1UI_RS14365) or A1UI_RS15775 or A1UI_RS02900 or A1UI_RS10090 or A1UI_RS13410 or A1UI_RS10825 or (WP_000133580.1 or A1UI_RS02285) or (A1UI_RS15620 or A1UI_RS10825) | -
AMPTASEGC: Gly-Cys aminopeptidase | Gly-Cys + H2O -> L-cysteine + Glycine | cytosol | - | (WP_001018194.1 or A1UI_RS14365) or A1UI_RS15775 or A1UI_RS02900 or A1UI_RS10090 or A1UI_RS13410 or A1UI_RS10825 or (A1UI_RS02285 or WP_000133580.1) or (A1UI_RS15620 or A1UI_RS10825) | -

Genes: A1UI_RS14365, WP_001018194.1, A1UI_RS15775, A1UI_RS02900, A1UI_RS10090, A1UI_RS13410, A1UI_RS10825, WP_000133580.1, A1UI_RS02285, A1UI_RS15620